One subsystem of AGORA2 Salmonella enterica subsp enterica serovar Enteritidis str 648899 3 17, a genome-scale metabolic model of Salmonella enterica subsp enterica serovar Enteritidis str 648899 3 17, version 2.01: 30 reactions and 33 genes.

1. 3-deoxy-D-manno-octulosonic-acid 8-phosphate synthease, reversible, EC 2.5.1.55
   D-Arabinose 5-phosphate + H2O + Phosphoenolpyruvate ⇌ 3-Deoxy-D-manno-octulosonate 8-phosphate + phosphate  (cytosol)
   Genes: SEEE9317_RS45955

2. 3-deoxy-manno-octulosonate-8-phosphatase, EC 3.1.3.45
   H2O + 3-Deoxy-D-manno-octulosonate 8-phosphate → 3-Deoxy-D-manno-2-octulosonate + phosphate  (cytosol)
   Genes: WP_000030032.1 or SEEE9317_RS40465

3. 3-deoxy-manno-octulosonate cytidylyltransferase, EC 2.7.7.38
   CTP + 3-Deoxy-D-manno-2-octulosonate → CMP-3-deoxy-D-manno-octulosonate + Diphosphate  (cytosol)
   Genes: (SEEE9317_RS43640 or WP_000011576.1) or (SEEE9317_RS45705 or WP_000922422.1)

4. 3-deoxy-D-manno-octulosonic acid transferase, EC 2.4.99.13
   CMP-3-deoxy-D-manno-octulosonate + KDO-lipid IV(A) ⇌ CMP + H+ + KDO(2)-lipid IV(A)  (cytosol)

5. Endotoxin Synthesis (lauroyl transferase), EC 2.3.1.-
   Dodecanoyl-ACP (n-C12:0ACP) + KDO(2)-lipid IV(A) → acyl carrier protein + KDO(2)-lipid IV(A) with laurate  (cytosol)
   Genes: SEEE9317_RS46575 or SEEE9317_RS39020 or SEEE9317_RS35130 or WP_000163977.1

6. Endotoxin Synthesis (myristoyl transferase), EC 2.3.1.-
   KDO(2)-lipid IV(A) with laurate + Myristoyl-ACP (n-C14:0ACP) → acyl carrier protein + KDO(2)-lipid (A)  (cytosol)
   Genes: WP_000448401.1

7. heptosyltransferase I (LPS core synthesis), EC 2.4.1.-
   ADP-L-glycero-D-manno-heptose + KDO(2)-lipid (A) → ADP + H+ + heptosyl-kdo2-lipidA  (cytosol)
   Genes: SEEE9317_RS34325

8. heptosyltransferase II (LPS core synthesis), EC 2.4.1.-
   ADP-L-glycero-D-manno-heptose + heptosyl-kdo2-lipidA → ADP + H+ + heptosyl-heptosyl-kdo2-lipidA  (cytosol)
   Genes: SEEE9317_RS34320

9. LPS heptose kinase I (LPS core synthesis), EC 2.7.1.166
   ATP + heptosyl-heptosyl-kdo2-lipidA → ADP + H+ + phospho-heptosyl-heptosyl-kdo2-lipidA  (cytosol)
   Genes: SEEE9317_RS34370

10. heptosyltransferase III (LPS core synthesis), EC 2.4.1.-
   ADP-L-glycero-D-manno-heptose + phospho-heptosyl-heptosyl-kdo2-lipidA → ADP + H+ + heptosyl-phospho-heptosyl-heptosyl-kdo2-lipidA  (cytosol)
   Genes: SEEE9317_RS34380

11. LPS heptose kinase II (LPS core synthesis), EC 2.7.1.167
   ATP + heptosyl-phospho-heptosyl-heptosyl-kdo2-lipidA → ADP + H+ + phospho-heptosyl-phospho-heptosyl-heptosyl-kdo2-lipidA  (cytosol)
   Genes: SEEE9317_RS34345

12. 3-deoxy-D-manno-octulosonic acid transferase III (LPS core biosynthesis), EC 2.4.99.12
   CMP-3-deoxy-D-manno-octulosonate + phospho-heptosyl-phospho-heptosyl-heptosyl-kdo2-lipidA → CMP + H+ + kdo-phospho-heptosyl-phospho-heptosyl-heptosyl-kdo2-lipidA  (cytosol)
   Genes: SEEE9317_RS34340

13. rhamnosyltransferase I (LPS core biosynthesis), EC 2.4.1.-
   dTDP-L-rhamnose + kdo-phospho-heptosyl-phospho-heptosyl-heptosyl-kdo2-lipidA → dTDP + H+ + inner core oligosaccharide lipid A (E coli)  (cytosol)

14. glucosyltransferase I (LPS core synthesis), EC 2.4.1.-
   inner core oligosaccharide lipid A (E coli) + UDPglucose → glucosyl-inner core oligosaccharide lipid A + H+ + UDP  (cytosol)
   Genes: SEEE9317_RS34375

15. galactosyltransferase I (LPS core synthesis), EC 2.4.1.-
   glucosyl-inner core oligosaccharide lipid A + UDPglucose → galactosyl-glucosyl-inner core oligosaccharide lipid A + H+ + UDP  (cytosol)
   Genes: SEEE9317_RS34360

16. glucosyltransferase II (LPS core synthesis), EC 2.4.1.-
   galactosyl-glucosyl-inner core oligosaccharide lipid A + UDPglucose → glucosyl-galactosyl-glucosyl-inner core oligosaccharide lipid A + H+ + UDP  (cytosol)

17. glucosyltransferase III (LPS core synthesis), EC 2.4.1.-
   glucosyl-galactosyl-glucosyl-inner core oligosaccharide lipid A + UDPglucose → glucosyl-glucosyl-galactosyl-glucosyl-inner core oligosaccharide lipid A + H+ + UDP  (cytosol)

18. heptosyltransferase IV (LPS core synthesis), EC 2.4.1.56
   ADP-L-glycero-D-manno-heptose + glucosyl-glucosyl-galactosyl-glucosyl-inner core oligosaccharide lipid A → ADP + core oligosaccharide lipid A + H+  (cytosol)
   Genes: SEEE9317_RS34335

19. 3-deoxy-D-manno-octulosonic acid transferase, EC 2.4.99.12
   CMP-3-deoxy-D-manno-octulosonate + 2,3,23-Tetrakis(beta-hydroxymyristoyl)-D-glucosaminyl-1,6-beta-D-glucosamine 1,4-bisphosphate → CMP + H+ + KDO-lipid IV(A)  (cytosol)

20. sedoheptulose 7-phosphate isomerase (reversible), EC 5.3.1.-
   Sedoheptulose 7-phosphate ⇌ D-Glycero-D-manno-heptose 7-phosphate  (cytosol)

21. D-glycero-D-manno-heptose 7-phosphate kinase, EC 2.7.1.167, 2.7.7.70
   ATP + D-Glycero-D-manno-heptose 7-phosphate → ADP + D-Glycero-D-manno-heptose 1,7-bisphosphate + H+  (cytosol)

22. D-glycero-D-manno-heptose 1,7-bisphosphate phosphatase, EC 3.1.3.82, 3.1.3.83
   D-Glycero-D-manno-heptose 1,7-bisphosphate + H2O → D-Glycero-D-manno-heptose 1-phosphate + phosphate  (cytosol)
   Genes: SEEE9317_RS45835

23. D-glycero-D-manno-hepose 1-phosphate adenyltransferase, EC 2.7.1.167, 2.7.7.70
   ATP + D-Glycero-D-manno-heptose 1-phosphate + H+ → ADP-D-glycero-D-manno-heptose + Diphosphate  (cytosol)

24. ADP-D-glycero-D-manno-heptose epimerase, EC 5.1.3.20
   ADP-D-glycero-D-manno-heptose → ADP-L-glycero-D-manno-heptose  (cytosol)
   Genes: SEEE9317_RS34315 or WP_000525764.1

25. dTDP-4-dehydrorhamnose reductase, reversible, EC 1.1.1.133
   dTDP-4-dehydro-6-deoxy-L-mannose(2-) + H+ + NADPH ⇌ dTDP-L-rhamnose + NADP+  (cytosol)
   Genes: SEEE9317_RS25645 or SEEE9317_RS25645

26. UDP-3-O-acetylglucosamine deacetylase, EC 3.5.1.108
   H2O + UDP-3-O-(3-hydroxytetradecanoyl)-N-acetylglucosamine → Acetate + UDP-3-O-(3-hydroxytetradecanoyl)-D-glucosamine  (cytosol)
   Genes: SEEE9317_RS45260 or WP_000595487.1

27. UDP-3-O-(3-hydroxymyristoyl)glucosamine acyltransferase, EC 2.3.1.191
   (R)-3-Hydroxytetradecanoyl-[acyl-carrier protein] + UDP-3-O-(3-hydroxytetradecanoyl)-D-glucosamine → acyl carrier protein + H+ + UDP-2,3-bis(3-hydroxytetradecanoyl)glucosamine  (cytosol)
   Genes: SEEE9317_RS45725

28. Lipid A disaccaride synthase, EC 2.4.1.182
   2,3-Bis(3-hydroxytetradecanoyl)-beta-D-glucosaminyl 1-phosphate + UDP-2,3-bis(3-hydroxytetradecanoyl)glucosamine → H+ + Lipid A Disaccharide + UDP  (cytosol)
   Genes: SEEE9317_RS45740 or WP_000741216.1

29. Tetraacyldisaccharide 4kinase, EC 2.7.1.130
   ATP + Lipid A Disaccharide → ADP + H+ + 2,3,23-Tetrakis(beta-hydroxymyristoyl)-D-glucosaminyl-1,6-beta-D-glucosamine 1,4-bisphosphate  (cytosol)
   Genes: SEEE9317_RS43655 or WP_000561676.1

30. UDP-sugar hydrolase, EC 3.6.1.45
   H2O + UDP-2,3-bis(3-hydroxytetradecanoyl)glucosamine → 2 H+ + 2,3-Bis(3-hydroxytetradecanoyl)-beta-D-glucosaminyl 1-phosphate + UMP  (cytosol)
   Genes: SEEE9317_RS32015

Genes: SEEE9317_RS34315, WP_000525764.1, SEEE9317_RS46575, SEEE9317_RS39020, SEEE9317_RS35130, WP_000163977.1, WP_000448401.1, SEEE9317_RS34360, SEEE9317_RS34375, SEEE9317_RS45835, SEEE9317_RS34370, SEEE9317_RS34345, SEEE9317_RS34325, SEEE9317_RS34320, SEEE9317_RS34380, SEEE9317_RS34335, SEEE9317_RS43640, WP_000011576.1, SEEE9317_RS45705, WP_000922422.1, WP_000030032.1, SEEE9317_RS40465, SEEE9317_RS45955, SEEE9317_RS45740, WP_000741216.1, SEEE9317_RS34340, SEEE9317_RS25645, SEEE9317_RS43655, WP_000561676.1, SEEE9317_RS45725, SEEE9317_RS45260, WP_000595487.1, SEEE9317_RS32015

Subsystem: Lipopolysaccharide biosynthesis